One subsystem of 28449.59 (emmamglass/Bacterial_Pathogens_GENRE_Database), a genome-scale metabolic model of Neisseria subflava: 20 reactions and 8 genes.
The model file names no subsystems; reactions are grouped by the subsystem or pathway that their identifiers have in BiGG, VMH, KEGG or MetaCyc, so a group may be only a fragment of its pathway.
The model names genes by KEGG entries, such as nfv:FAH67_08285. These are probably homologs, not this organism's own genes.

- 2,3-Epoxyaflatoxin B1 + GSH ⇌ Aflatoxin B1exo-8,9-epoxide-GSH in the cytosol. glutathione-S-transferase (EC 2.5.1.18), encoded by nfv:FAH67_08285 or mrm:A7982_02346 or hpit:NCTC13334_00132 or calo:Cal7507_4477 or nur:ATY38_01135.
- 2,2-Dichlorooxirane + GSH ⇌ 2-(S-Glutathionyl)acetyl chloride + Cl- + H+ in the cytosol. 1,1-Dichloroethylene-Epoxide:Glutathione S-(Chloroepoxyethyl)Transferase [2-(S-Glutathionyl)Acetyl-Chloride-Forming] (EC 2.5.1.18), encoded by nfv:FAH67_08285 or mrm:A7982_02346 or hpit:NCTC13334_00132 or calo:Cal7507_4477 or nur:ATY38_01135.
- TCE + GSH ⇌ DCVG + H+ + Cl- in the cytosol. Trichloroethene:Glutathione S-(1,2-Dichlorovinyl)Transferase (EC 2.5.1.18), encoded by nfv:FAH67_08285 or mrm:A7982_02346 or hpit:NCTC13334_00132 or calo:Cal7507_4477 or nur:ATY38_01135.
- GSH + 2-(S-Glutathionyl)acetyl chloride ⇌ 2-(S-Glutathionyl)acetyl glutathione + H+ + Cl- in the cytosol. 2-(S-Glutathionyl)Acetyl-Chloride:Glutathione 2-(S-Glutathionyl)Acetyltransferase (EC 2.5.1.18), encoded by nfv:FAH67_08285 or mrm:A7982_02346 or hpit:NCTC13334_00132 or calo:Cal7507_4477 or nur:ATY38_01135.
- Chloroacetyl chloride + GSH ⇌ S-(2-Chloroacetyl)glutathione + H+ + Cl- in the cytosol. Chloroacetyl-Chloride:Glutathione S-Chloroacetyltransferase (EC 2.5.1.18), encoded by nfv:FAH67_08285 or mrm:A7982_02346 or hpit:NCTC13334_00132 or calo:Cal7507_4477 or nur:ATY38_01135.
- 1-Nitronaphthalene-5,6-oxide + GSH ⇌ 1-Nitro-5-hydroxy-6-glutathionyl-5,6-dihydronaphthalene in the cytosol. 1-Nitro-5-Hydroxy-6-Glutathionyl-5,6-Dihydronaphthalene Glutathione-Lyase (Epoxide-Forming) (EC 2.5.1.18), encoded by nfv:FAH67_08285 or mrm:A7982_02346 or hpit:NCTC13334_00132 or calo:Cal7507_4477 or nur:ATY38_01135.
- 1-Nitronaphthalene-7,8-oxide + GSH ⇌ 1-Nitro-7-hydroxy-8-glutathionyl-7,8-dihydronaphthalene in the cytosol. 1-Nitro-7-Hydroxy-8-Glutathionyl-7,8-Dihydronaphthalene Glutathione-Lyase (Epoxide-Forming) (EC 2.5.1.18), encoded by nfv:FAH67_08285 or mrm:A7982_02346 or hpit:NCTC13334_00132 or calo:Cal7507_4477 or nur:ATY38_01135.
- Bromobenzene-2,3-oxide + GSH ⇌ 2,3-Dihydro-2-S-glutathionyl-3-hydroxy bromobenzene in the cytosol. 2,3-Dihydro-2-S-Glutathionyl-3-Hydroxy Bromobenzene Glutathione-Lyase (Epoxide-Forming) (EC 2.5.1.18), encoded by nfv:FAH67_08285 or mrm:A7982_02346 or hpit:NCTC13334_00132 or calo:Cal7507_4477 or nur:ATY38_01135.
- Benzo[a]pyrene-cis-7,8-dihydrodiol + GSH ⇌ 7,8-Dihydro-7-hydroxy-8-S-glutathionyl-benzo[a]pyrene + H2O in the cytosol. 7,8-dihydro-7-hydroxy-8-S-glutathionyl-benzo[a]pyrene hydrolase (EC 2.5.1.18), encoded by nfv:FAH67_08285 or mrm:A7982_02346 or hpit:NCTC13334_00132 or calo:Cal7507_4477 or nur:ATY38_01135.
- (1S,2R)-Naphthalene epoxide + GSH ⇌ (1S)-Hydroxy-(2S)-glutathionyl-1,2-dihydronaphthalene in the cytosol. (1S)-Hydroxy-(2S)-Glutathionyl-1,2-Dihydronaphthalene Glutathione-Lyase (Epoxide-Forming) (EC 2.5.1.18), encoded by nfv:FAH67_08285 or mrm:A7982_02346 or hpit:NCTC13334_00132 or calo:Cal7507_4477 or nur:ATY38_01135.
- 2,2-Dichloroacetaldehyde + GSH ⇌ S-(2,2-Dichloro-1-hydroxy)ethyl glutathione in the cytosol. S-(2,2-Dichloro-1-Hydroxy)Ethyl-Glutathione 2,2-Dichloroacetaldehyde-Lyase (Glutathione-Forming) (EC 2.5.1.18), encoded by nfv:FAH67_08285 or mrm:A7982_02346 or hpit:NCTC13334_00132 or calo:Cal7507_4477 or nur:ATY38_01135.
- Benzo[a]pyrene-4,5-oxide + GSH ⇌ 4,5-Dihydro-4-hydroxy-5-S-glutathionyl-benzo[a]pyrene in the cytosol. 4,5-Dihydro-4-Hydroxy-5-S-Glutathionyl-Benzo[A]Pyrene Glutathione-Lyase (Epoxide-Forming) (EC 2.5.1.18), encoded by nfv:FAH67_08285 or mrm:A7982_02346 or hpit:NCTC13334_00132 or calo:Cal7507_4477 or nur:ATY38_01135.
- 2-Bromoacetaldehyde + GSH ⇌ HBr + S-(Formylmethyl)glutathione + H+ in the cytosol. 2-Bromoacetaldehyde:Glutathione S-(Formylmethyl)Transferase (EC 2.5.1.18), encoded by nfv:FAH67_08285 or mrm:A7982_02346 or hpit:NCTC13334_00132 or calo:Cal7507_4477 or nur:ATY38_01135.
- 1,2-Dibromoethane + GSH ⇌ Glutathione episulfonium ion + H+ + 2 HBr in the cytosol. 1,2-Dibromoethane:Glutathione Ethylenetransferase (EC 2.5.1.18), encoded by nfv:FAH67_08285 or mrm:A7982_02346 or hpit:NCTC13334_00132 or calo:Cal7507_4477 or nur:ATY38_01135.
- GSH + (1S,2R)-Naphthalene epoxide ⇌ (1R)-Glutathionyl-(2R)-hydroxy-1,2-dihydronaphthalene in the cytosol. (1R)-Glutathionyl-(2R)-Hydroxy-1,2-Dihydronaphthalene Glutathione-Lyase (Epoxide-Forming) (EC 2.5.1.18), encoded by nfv:FAH67_08285 or mrm:A7982_02346 or hpit:NCTC13334_00132 or calo:Cal7507_4477 or nur:ATY38_01135.
- Bromobenzene-3,4-oxide + GSH ⇌ 3,4-Dihydro-3-hydroxy-4-S-glutathionyl bromobenzene in the cytosol. 3,4-Dihydro-3-Hydroxy-4-S-Glutathionyl Bromobenzene Glutathione-Lyase (Epoxide-Forming) (EC 2.5.1.18), encoded by nfv:FAH67_08285 or mrm:A7982_02346 or hpit:NCTC13334_00132 or calo:Cal7507_4477 or nur:ATY38_01135.
- GSH + 1-Nitronaphthalene-5,6-oxide ⇌ 1-Nitro-5-glutathionyl-6-hydroxy-5,6-dihydronaphthalene in the cytosol. 1-Nitro-5-Glutathionyl-6-Hydroxy-5,6-Dihydronaphthalene Glutathione-Lyase (Epoxide-Forming) (EC 2.5.1.18), encoded by nfv:FAH67_08285 or mrm:A7982_02346 or hpit:NCTC13334_00132 or calo:Cal7507_4477 or nur:ATY38_01135.
- (1R,2S)-Naphthalene epoxide + GSH ⇌ (1R)-Hydroxy-(2R)-glutathionyl-1,2-dihydronaphthalene in the cytosol. (1R)-Hydroxy-(2R)-Glutathionyl-1,2-Dihydronaphthalene Glutathione-Lyase (Epoxide-Forming) (EC 2.5.1.18), encoded by nfv:FAH67_08285 or mrm:A7982_02346 or hpit:NCTC13334_00132 or calo:Cal7507_4477 or nur:ATY38_01135.
- GSH + 1-Nitronaphthalene-7,8-oxide ⇌ 1-Nitro-7-glutathionyl-8-hydroxy-7,8-dihydronaphthalene in the cytosol. 1-Nitro-7-Glutathionyl-8-Hydroxy-7,8-Dihydronaphthalene Glutathione-Lyase (Epoxide-Forming) (EC 2.5.1.18), encoded by nfv:FAH67_08285 or mrm:A7982_02346 or hpit:NCTC13334_00132 or calo:Cal7507_4477 or nur:ATY38_01135.
- Chloral hydrate + NADH + H+ ⇌ Trichloroethanol + H2O + NAD in the cytosol. Trichloroethanol:NAD+ oxidoreductase (EC 1.1.1.1), encoded by nfv:FAH67_06175 or nmt:NMV_1092 or std:SPPN_10495.

Genes: nfv:FAH67_08285, mrm:A7982_02346, hpit:NCTC13334_00132, calo:Cal7507_4477, nur:ATY38_01135, nfv:FAH67_06175, nmt:NMV_1092, std:SPPN_10495

Subsystem: Metabolism of xenobiotics by cytochrome P450